One subsystem of agita_genomic (mishakula-group/Dechloromonas_agitata_GSM), a genome-scale metabolic model of an organism or community that the file does not name: 4 reactions and 4 genes.
The model file names no subsystems; reactions are grouped by the subsystem or pathway that their identifiers have in BiGG, VMH, KEGG or MetaCyc, so a group may be only a fragment of its pathway.

1. S-adenosylmethioninamine:spermidine 3-aminopropyltransferase, EC 2.5.1.16
   S-Adenosylmethioninamine0 [agitata_c] + Spermidine0 [agitata_c] + 0.01 agitata_ASAPT_agitata_c upper bound [fraction_reaction] <-> 5-Methylthioadenosine0 [agitata_c] + H+0 [agitata_c] + Spermine0 [agitata_c] + 0.01 agitata_ASAPT_agitata_c lower bound [fraction_reaction]
   KEGG R02869; MetaNetX MNXR96042

2. R03158, EC 3.1.2.4
   3-Hydroxypropanoyl-CoA0 [agitata_c] + H2O0 [agitata_c] + 0.01 agitata__3HPCOAHYD_agitata_c lower bound [fraction_reaction] -> Hydracrylic acid0 [agitata_c] + CoA0 [agitata_c] + 2 H+0 [agitata_c]
   Genes: agitata_NZ_KI912532_1_258952_258188 or agitata_NZ_KI912532_1_673748_674509
   KEGG R03158; MetaNetX MNXR94900

3. 3-Oxopropanoate:NADP+ oxidoreductase (decarboxylating, CoA-acetylating), EC 1.2.1.18
   CoA0 [agitata_c] + 3-Oxopropanoate0 [agitata_c] + NADP0 [agitata_c] + 0.01 agitata_rxn00502_agitata_c0_agitata_c upper bound [fraction_reaction] -> Acetyl-CoA0 [agitata_c] + CO20 [agitata_c] + NADPH0 [agitata_c]
   Genes: agitata_NZ_KI912532_1_1338042_1336603 or agitata_NZ_KI912532_1_1972421_1970919
   KEGG R00706; MetaNetX MNXR106650

4. beta-alanine:2-oxoglutarate aminotransferase, EC 2.6.1.19
   2-Oxoglutarate0 [agitata_c] + beta-Alanine0 [agitata_c] + 0.01 agitata_APAT2rm_agitata_c upper bound [fraction_reaction] <-> L-Glutamate0 [agitata_c] + 3-Oxopropanoate0 [agitata_c] + 0.01 agitata_APAT2rm_agitata_c lower bound [fraction_reaction]
   KEGG R00908; MetaNetX MNXR95862

Subsystem: beta-Alanine metabolism